filtered-Reactions.tbl (DriesClose/Validation-PaRMMoSaHN): pentose phosphate pathway (partial)
Organism: an organism or community that the file does not name
11 reactions and 2 genes.

reaction | equation | compartment | EC | gene rule | PMID
D-Ribulose-5-phosphate 3-epimerase | D-Ribulose5-phosphate ⇌ D-Xylulose5-phosphate | cytosol | 5.1.3.1 | KDHFCO_11400 | -
D-Fructose 6-phosphate:D-glyceraldehyde-3-phosphate glycolaldehyde transferase | D-fructose-6-phosphate + Glyceraldehyde3-phosphate ⇌ D-Xylulose5-phosphate + D-Erythrose4-phosphate | cytosol | 2.2.1.1 | KDHFCO_04545 | -
Sedoheptulose-7-phosphate:D-glyceraldehyde-3-phosphate glycolaldehyde transferase | Glyceraldehyde3-phosphate + Sedoheptulose7-phosphate ⇌ ribose-5-phosphate + D-Xylulose5-phosphate | cytosol | 2.2.1.1 | KDHFCO_04545 | -
sedoheptulose-7-phosphate:D-glyceraldehyde-3-phosphate glycolaldehydetransferase | ribose-5-phosphate + Aminofructose 6-phosphate ⇌ Sedoheptulose7-phosphate + Iminoerythrose 4-phosphate | cytosol | 2.2.1.1 | KDHFCO_04545 | -
D-Sedoheptulose-7-phosphate:thiamin diphosphate glycolaldehydetransferase | TPP + Sedoheptulose7-phosphate ⇌ ribose-5-phosphate + 2-(1,2-Dihydroxyethyl)-TPP | cytosol | 2.2.1.1 | KDHFCO_04545 | -
D-xylulose-5-phosphate:thiamin diphosphate glycolaldehydetransferase | TPP + D-Xylulose5-phosphate ⇌ Glyceraldehyde3-phosphate + 2-(1,2-Dihydroxyethyl)-TPP | cytosol | 2.2.1.1 | KDHFCO_04545 | -
Sedoheptulose-7-phosphate:D-glyceraldehyde-3-phosphate glycolaldehyde transferase | Glyceraldehyde3-phosphate + Sedoheptulose7-phosphate ⇌ D-Xylulose5-phosphate + alpha-D-Ribose 5-phosphate | cytosol | 2.2.1.1 | KDHFCO_04545 | -
beta-D-Fructose 6-phosphate:D-glyceraldehyde-3-phosphate glycolaldehyde transferase | Glyceraldehyde3-phosphate + 6-O-phosphonato-beta-D-fructofuranose ⇌ D-Xylulose5-phosphate + D-Erythrose4-phosphate | cytosol | 2.2.1.1 | KDHFCO_04545 | -
sedoheptulose-7-phosphate:D-glyceraldehyde-3-phosphate glycolaldehydetransferase | Aminofructose 6-phosphate + alpha-D-Ribose 5-phosphate ⇌ Sedoheptulose7-phosphate + Iminoerythrose 4-phosphate | cytosol | 2.2.1.1 | KDHFCO_04545 | -
D-Sedoheptulose-7-phosphate:thiamin diphosphate glycolaldehydetransferase | TPP + Sedoheptulose7-phosphate ⇌ 2-(1,2-Dihydroxyethyl)-TPP + alpha-D-Ribose 5-phosphate | cytosol | 2.2.1.1 | KDHFCO_04545 | -
Ribulose Phosphate 3 Epimerase | L-ribulose-5-phosphate ⇌ L-Xylulose 5-phosphate | cytosol | 5.1.3.1 | KDHFCO_11400 | -